Citric acid cycle in Escherichia coli DEC12E
Subsystem of AGORA2 Escherichia coli DEC12E, a genome-scale metabolic model of Escherichia coli DEC12E, version 2.01. It holds 26 reactions and 41 genes.

1. aconitase (half-reaction A, Citrate hydro-lyase) (ACONTa), EC 4.2.1.3
   Citrate <=> cis-Aconitate + H2O  (cytosol)
   Genes: BE06_RS01195 or (BE06_RS06740 and BE06_RS06740)

2. aconitase (half-reaction B, Isocitrate hydro-lyase) (ACONTb), EC 4.2.1.3
   cis-Aconitate + H2O <=> Isocitrate  (cytosol)
   Genes: BE06_RS01195 or (BE06_RS06740 and BE06_RS06740)

3. isocitrate dehydrogenase NAD irreversible (ICDHxi)
   Isocitrate + NAD+ => 2-Oxoglutarate + CO2 + NADH  (cytosol)

4. 2-oxoglutarate dehydrogenase (r0163c), EC 1.2.4.2
   2-Oxoglutarate + H+ + Thiamine diphosphate => 3-Carboxy-1-hydroxypropyl-ThPP + CO2  (cytosol)
   Genes: 868195.3.228_13.peg or 868195.3.596_11.peg or 868195.3.597_12.peg

5. 3-Carboxy-1-hydroxypropyl-ThPP:lipoamide (3CARLPDH), EC 1.2.4.2
   3-Carboxy-1-hydroxypropyl-ThPP + lipoamide <=> S-Succinyldihydrolipoamide + Thiamine diphosphate  (cytosol)
   Genes: 868195.3.228_13.peg or 868195.3.596_11.peg or 868195.3.597_12.peg

6. Isocitrate Dehydrogenase (NADP) (ICDHy), EC 1.1.1.42
   Isocitrate + NADP+ => 2-Oxoglutarate + CO2 + NADPH  (cytosol)
   Genes: 868195.3.1177_7.peg

7. Isocitrate lyase (ICL), EC 4.1.3.1
   Isocitrate => glyoxylate + Succinate  (cytosol)
   Genes: 868195.3.4621_41.peg

8. succinate dehydrogenase (SUCD1i)
   FAD + Succinate => FADH2 + Fumarate  (cytosol)

9. fumarate reductase (FRD2), EC 1.3.99.1
   Fumarate + Menaquinol 8 => Menaquinone 8 + Succinate  (cytosol)
   Genes: 868195.3.4844_26.peg or 868195.3.4845_24.peg or 868195.3.4847_22.peg

10. Malate dehydrogenase (menaquinone 8 as acceptor) (MDH3), EC 1.1.5.4
   L-malate + Menaquinone 8 => Menaquinol 8 + Oxaloacetate  (cytosol)
   Genes: 868195.3.2708_40.peg

11. Malate Dehydrogenase (MDH), EC 1.1.1.299, 1.1.1.37
   L-malate + NAD+ <=> H+ + NADH + Oxaloacetate  (cytosol)
   Genes: 868195.3.3808_38.peg or 868195.3.718_38.peg

12. ITP oxaloacetate carboxy lyase adding ITP phosphoenolpyruvate forming, irreversible (OAACLi)
   ITP(3-) + Oxaloacetate => CO2 + IDP(3-) + Phosphoenolpyruvate  (cytosol)
   Genes: WP_000050117.1 or BE06_RS21685

13. Oxaloacetate synthase, reversible (OAASr), EC 2.3.3.1, 2.3.3.3, 4.1.3.7
   Citrate + CoA + H+ <=> Acetyl-CoA + H2O + Oxaloacetate  (cytosol)
   Genes: 868195.3.591.peg

14. phosphoenolpyruvate carboxykinase (PPCK), EC 4.1.1.49
   ATP + Oxaloacetate => ADP + CO2 + Phosphoenolpyruvate  (cytosol)
   Genes: BE06_RS20315

15. succinate dehydrogenase (irreversible) (menaquinone8) (SUCDimq)
   Menaquinone 8 + Succinate => Fumarate + Menaquinol 8  (cytosol)
   Genes: 868195.3.4902_27.peg or 868195.3.592_29.peg or 868195.3.593_33.peg

16. fumarate reductase (FRD3), EC 1.3.99.1
   2-Demethylmenaquinol 8 + Fumarate => 2-Demethylmenaquinone 8 + Succinate  (cytosol)
   Genes: 868195.3.4844_26.peg or 868195.3.4845_24.peg or 868195.3.4847_22.peg

17. succinate dehydrogenase (irreversible) (SUCDi), EC 1.3.5.2
   Ubiquinone-8 + Succinate => Fumarate + Ubiquinol-8  (cytosol)
   Genes: 868195.3.4902_27.peg or 868195.3.592_29.peg or 868195.3.593_33.peg

18. fumarate reductase (FRD7), EC 1.3.99.1
   Fumarate + Ubiquinol-8 => Ubiquinone-8 + Succinate  (cytosol)

19. succinyl-CoA synthetase (ADP-forming) (SUCOAS), EC 6.2.1.5
   ATP + CoA + Succinate <=> ADP + phosphate + Succinyl-CoA  (cytosol)
   Genes: 868195.3.598_21.peg or 868195.3.599_20.peg

20. succinyl-CoA:enzyme N6-(dihydrolipoyl)lysine S-succinyltransferase, irreversible (r0556ci)
   dihydrolipoamide + Succinyl-CoA => S-Succinyldihydrolipoamide + CoA  (cytosol)
   Genes: 868195.3.228_13.peg or 868195.3.596_11.peg or 868195.3.597_12.peg

21. Fumarase (FUM), EC 4.2.1.2
   Fumarate + H2O <=> L-malate  (cytosol)
   Genes: 868195.3.1939_36.peg or 868195.3.1940_34.peg or 868195.3.4776_34.peg or 868195.3.4829_36.peg

22. (S)-Malate:FAD oxidoreductase, irreversible (MALFADOi)
   FAD + L-malate => FADH2 + Oxaloacetate  (cytosol)
   Genes: BE06_RS13955 or WP_000758063.1

23. Malate dehydrogenase (ubiquinone 8 as acceptor) (MDH2), EC 1.1.5.4
   L-malate + Ubiquinone-8 => Oxaloacetate + Ubiquinol-8  (cytosol)
   Genes: 868195.3.2708_40.peg

24. malic enzyme (NAD) (ME1), EC 1.1.1.38
   L-malate + NAD+ => CO2 + NADH + Pyruvate  (cytosol)
   Genes: BE06_RS09465 or WP_051148179.1

25. Citrate Lyase (CITL), EC 4.1.3.6
   Citrate => Acetate + Oxaloacetate  (cytosol)
   Genes: BE06_RS02490 or BE06_RS02485 or BE06_RS02495

26. succinate dehyrdogenase (SUCD4), EC 1.3.99.1
   FADH2 + Ubiquinone-8 <=> FAD + Ubiquinol-8  (cytosol)
   Genes: ((BE06_RS03030 or BE06_RS24955 or WP_000775540.1 or BE06_RS25265) and (BE06_RS24950 or BE06_RS03035)) or BE06_RS03020 or BE06_RS03025

Genes: 868195.3.228_13.peg, 868195.3.596_11.peg, 868195.3.597_12.peg, BE06_RS01195, BE06_RS06740, BE06_RS02490, BE06_RS02485, BE06_RS02495, 868195.3.4844_26.peg, 868195.3.4845_24.peg, 868195.3.4847_22.peg, 868195.3.1939_36.peg, 868195.3.1940_34.peg, 868195.3.4776_34.peg, 868195.3.4829_36.peg, 868195.3.1177_7.peg, 868195.3.4621_41.peg, BE06_RS13955, WP_000758063.1, 868195.3.3808_38.peg, 868195.3.718_38.peg, 868195.3.2708_40.peg, BE06_RS09465, WP_051148179.1, WP_000050117.1, BE06_RS21685, 868195.3.591.peg, BE06_RS20315, BE06_RS03030, BE06_RS24955, WP_000775540.1, BE06_RS25265, BE06_RS24950, BE06_RS03035, BE06_RS03020, BE06_RS03025, 868195.3.4902_27.peg, 868195.3.592_29.peg, 868195.3.593_33.peg, 868195.3.598_21.peg, 868195.3.599_20.peg